One subsystem of AGORA2 Bacillus cereus 03BB102, a genome-scale metabolic model of Bacillus cereus 03BB102, version 2.01: 12 reactions and 15 genes.

reaction | equation | compartment | EC | gene rule | PMID
acyl-carrier protein synthase | apoprotein + CoA → acyl carrier protein + H+ + adenosine 3,5-bismonophosphate(4-) | cytosol | 2.7.8.7 | AS54_RS02570 | -
ATP:Pantothenate 4-Phosphotransferase | ATP + pantetheine ⇌ ADP + H+ + Pantetheine 4-phosphate | cytosol | 2.7.1.33 | 572264.4.2870_8.peg or 572264.4.63_9.peg | -
Phosphopantetheine Adenylyltransferase (Ec 2.7.7.3) | ATP + H+ + Pantetheine 4-phosphate → Dephospho-CoA + Diphosphate | cytosol | - | 572264.4.3926_15.peg or 572264.4.394_16.peg | -
Dephospho Coenzyme A Kinase | ATP + Dephospho-CoA → ADP + CoA + H+ | cytosol | 2.7.1.24 | 572264.4.4589_12.peg | -
2 dehydropantoate formaldehyde lyase 3 methyl 2 oxobutanoate forming | 2-Dehydropantoate ⇌ 3-methyl-2-oxobutanoate + formaldehyde | cytosol | - | AS54_RS02960 | -
3-methyl-2-oxobutanoate hydroxymethyltransferase | 3-methyl-2-oxobutanoate + H2O + 5,10-Methylenetetrahydrofolate → 2-Dehydropantoate + 5,6,7,8-Tetrahydrofolate | cytosol | 2.1.2.11 | 572264.4.1480.peg | -
2-dehydropantoate 2-reductase | 2-Dehydropantoate + H+ + NADPH → NADP+ + (R)-Pantoate | cytosol | 1.1.1.169 | 572264.4.1828.peg or 572264.4.3917.peg | -
pantothenate synthase | beta-alanine + ATP + (R)-Pantoate → AMP + H+ + (R)-Pantothenate + Diphosphate | cytosol | 6.3.2.1 | 572264.4.1481.peg | -
Pantothenate Kinase | ATP + (R)-Pantothenate → D-4-Phosphopantothenate + ADP + H+ | cytosol | 2.7.1.33 | 572264.4.2870_8.peg or 572264.4.63_9.peg | -
Phosphopantothenate-Cysteine Ligase | D-4-Phosphopantothenate + ATP + L-cysteine → N-((R)-4-Phosphopantothenoyl)-L-cysteine + AMP + H+ + Diphosphate | cytosol | 6.3.2.-, 6.3.2.5 | AS54_RS15815 or AS54_RS20530 | -
Phosphopantothenoylcysteine Decarboxylase | N-((R)-4-Phosphopantothenoyl)-L-cysteine + H+ → CO2 + Pantetheine 4-phosphate | cytosol | 4.1.1.36 | 572264.4.3864.peg | -
(R)-4-Phosphopantothenate:L-Cysteine Ligase Ec:6.3.2.5 | D-4-Phosphopantothenate + CTP + L-cysteine → N-((R)-4-Phosphopantothenoyl)-L-cysteine + CMP + H+ + Diphosphate | cytosol | 6.3.2.5 | 572264.4.2893.peg or 572264.4.3864.peg | -

Genes: AS54_RS02960, AS54_RS02570, 572264.4.4589_12.peg, 572264.4.1828.peg, 572264.4.3917.peg, 572264.4.1480.peg, 572264.4.1481.peg, 572264.4.2870_8.peg, 572264.4.63_9.peg, 572264.4.3864.peg, AS54_RS15815, AS54_RS20530, 572264.4.3926_15.peg, 572264.4.394_16.peg, 572264.4.2893.peg

Subsystem: CoA synthesis